Methane metabolism in Gardnerella vaginalis
Subsystem of 2702.165 (emmamglass/bacterialvaginosis_interactions), a genome-scale metabolic model of Gardnerella vaginalis. It holds 3 reactions and 3 genes.
The model file names no subsystems; reactions are grouped by the subsystem or pathway that their identifiers have in BiGG, VMH, KEGG or MetaCyc, so a group may be only a fragment of its pathway.
Identifiers like gvg:HMPREF0421_20056 are KEGG genes, often of other species, which seem to stand in for this genome's matching genes.

1. Fructose-Bisphosphate Aldolase, Putative, EC 4.1.2.13
   Glyceraldehyde3-phosphate + Glycerone-phosphate ⇌ D-fructose-1,6-bisphosphate  (cytosol)
   Genes: gvg:HMPREF0421_20056

2. carbon-monoxide,water:ferredoxin oxidoreductase, EC 1.2.7.4
   Reducedferredoxin + CO2 + 3 H+ ⇌ CO + Oxidizedferredoxin + H2O  (cytosol)
   Genes: cthm:CFE_0172

3. 5,10-methylenetetrahydromethanopterin:glycine hydroxymethyltransferase, EC 2.1.2.-, 2.1.2.1
   H4MPT + L-Serine ⇌ 5,10-Methylenetetrahydromethanopterin + H2O + Glycine  (cytosol)
   Genes: emt:CPZ25_004365